filtered-Reactions.tbl (DriesClose/Validation-PaRMMoSaHN): purine deoxyribonucleosides degradation II
Organism: an organism or community that the file does not name
13 reactions and 3 genes.

- H2O + H+ + Adenosine => NH3 + Inosine in the cytosol. Adenosine aminohydrolase (EC 3.5.4.4), encoded by MAHDIM_02080.
- Phosphate + Inosine <=> Ribose 1-phosphate + HYXN in the cytosol. inosine:phosphate alpha-D-ribosyltransferase (EC 2.4.2.1), encoded by MAHDIM_05750.
- Phosphate + Deoxyinosine <=> HYXN + deoxyribose-1-phosphate in the cytosol. Deoxyinosine:orthophosphate ribosyltransferase (EC 2.4.2.2, 2.4.2.4), encoded by MAHDIM_05750 or MAHDIM_07850.
- Phosphate + Deoxyguanosine <=> Guanine + deoxyribose-1-phosphate in the cytosol. Deoxyguanosine:orthophosphate ribosyltransferase (EC 2.4.2.2, 2.4.2.4), encoded by MAHDIM_05750 or MAHDIM_07850.
- Phosphate + Guanosine <=> Ribose 1-phosphate + Guanine in the cytosol. guanosine:phosphate alpha-D-ribosyltransferase (EC 2.4.2.1), encoded by MAHDIM_05750.
- Phosphate + Adenosine <=> Adenine + Ribose 1-phosphate in the cytosol. Adenosine:phosphate alpha-D-ribosyltransferase (EC 2.4.2.1), encoded by MAHDIM_05750.
- Phosphate + Deoxyadenosine <=> Adenine + deoxyribose-1-phosphate in the cytosol. Deoxyadenosine:orthophosphate ribosyltransferase (EC 2.4.2.1), encoded by MAHDIM_05750.
- Phosphate + Deoxyuridine <=> Uracil + deoxyribose-1-phosphate in the cytosol. deoxyuridine:orthophosphate 2-deoxy-D-ribosyltransferase (EC 2.4.2.2, 2.4.2.4), encoded by MAHDIM_05750 or MAHDIM_07850.
- Phosphate + Nebularine <=> Ribose 1-phosphate + Purine in the cytosol. purine-nucleoside:phosphate ribosyltransferase (EC 2.4.2.1), encoded by MAHDIM_05750.
- Phosphate + N-Ribosylnicotinamide => H+ + Ribose 1-phosphate + Nicotinamide in the cytosol. N-Ribosylnicotinamide:orthophosphate ribosyltransferase (EC 2.4.2.1), encoded by MAHDIM_05750.
- Phosphate + Nicotinate D-ribonucleoside => H+ + Ribose 1-phosphate + Niacin in the cytosol. Nicotinate D-ribonucleoside:orthophosphate ribosyltransferase (EC 2.4.2.1), encoded by MAHDIM_05750.
- Phosphate + Xanthosine => Ribose 1-phosphate + XAN in the cytosol. Xanthosine:orthophosphate ribosyltransferase (EC 2.4.2.1), encoded by MAHDIM_05750.
- H2O + H+ + Deoxyadenosine => NH3 + Deoxyinosine in the cytosol. Deoxyadenosine aminohydrolase (EC 3.5.4.4), encoded by MAHDIM_02080.